One subsystem of Path2Models BMID000000141426, a genome-scale metabolic model of Shewanella denitrificans (strain OS217 / ATCC BAA-1090 / DSM 15013): 24 reactions and 41 genes.
The model assigns no subsystems; reactions are grouped by the KEGG pathway of their KEGG reaction, so a group may be only a fragment of its pathway. Arrows are two-way because the pipeline did not curate directions.

reaction | equation | compartment | EC | gene rule | PMID
D-fructose-1,6-bisphosphate D-glyceraldehyde-3-phosphate-lyase (glycerone-phosphate-forming) | D-fructofuranose 1,6-bisphosphate(4-) <=> D-glyceraldehyde 3-phosphate + glycerone phosphate | intracellular | 4.1.2.13 | Sden_1086 or MetaCyc_GHKQ_1121_MONOMER | -
D-Fructose-1,6-bisphosphate 1-phosphohydrolase | H2O + D-fructofuranose 1,6-bisphosphate(4-) <=> beta-D-fructofuranose 6-phosphate(2-) + phosphate | intracellular | 3.1.3.11 | Sden_2986 or MetaCyc_GHKQ_3095_MONOMER | -
ATP:D-fructose-6-phosphate 1-phosphotransferase | H(+) + D-fructofuranose 1,6-bisphosphate(4-) + ADP <=> ATP + beta-D-fructofuranose 6-phosphate(2-) | intracellular | 2.7.1.11 | Sden_2986 | -
(S)-malate:NAD+ oxidoreductase | H(+) + NADH(2-) + oxaloacetate <=> NAD(+) + (S)-malate | intracellular | 1.1.1.299, 1.1.1.37, 1.1.1.38 | Sden_0826 or MetaCyc_GHKQ_858_MONOMER | -
3-Phospho-D-glycerate:NAD+ 2-oxidoreductase | H(+) + NADH(2-) + 3-phospho-hydroxypyruvate <=> 3-phospho-D-glycerate + NAD(+) | intracellular | 1.1.1.95 | Sden_3097 or MetaCyc_GHKQ_3207_MONOMER | -
2-Phospho-D-glycerate 2,3-phosphomutase | 3-phospho-D-glycerate <=> 2-phospho-D-glycerate | intracellular | 5.4.2.1, 5.4.2.4 | Sden_3698 or MetaCyc_GHKQ_3820_MONOMER | -
2-phospho-D-glycerate hydro-lyase (phosphoenolpyruvate-forming) | H2O + phosphoenolpyruvate <=> 2-phospho-D-glycerate | intracellular | 4.2.1.11 | Sden_1196 or MetaCyc_GHKQ_1231_MONOMER | -
D-Glycerate:NAD+ 2-oxidoreductase | H(+) + NADH(2-) + 3-hydroxypyruvate <=> D-glycerate + NAD(+) | intracellular | 1.1.1.26, 1.1.1.29, 1.1.1.79, 1.1.1.81 | Sden_2881 | -
S-(hydroxymethyl)glutathione dehydrogenase | H(+) + NADH(2-) + S-formylglutathionate(1-) <=> S-(hydroxymethyl)glutathione(1-) + NAD(+) | intracellular | 1.-.-.-, 1.1.1.284 | Sden_3767 | -
methanol:NAD+ oxidoreductase | H(+) + NADH(2-) + formaldehyde <=> methanol + NAD(+) | intracellular | 1.1.1.244 | Sden_1384 | -
Methanol:oxygen oxidereductase | hydrogen peroxide + formaldehyde <=> methanol + dioxygen | intracellular | 1.1.3.13 | Sden_1384 | -
methanol:ferricytochrome-c oxidoreductase | 2 H(+) + 2 ferrocytochrome c + formaldehyde <=> methanol + 2 ferricytochrome c | intracellular | 1.1.2.7 | Sden_1384 | -
3-Phosphoserine:2-oxoglutarate aminotransferase | 2-oxoglutarate + O-phospho-L-serine <=> 3-phospho-hydroxypyruvate + L-glutamate | intracellular | 2.6.1.52 | Sden_1947 or MetaCyc_GHKQ_2020_MONOMER | -
O-phospho-L-serine phosphohydrolase | H2O + O-phospho-L-serine <=> L-serine + phosphate | intracellular | 3.1.3.2, 3.1.3.26, 3.1.3.3, 3.1.3.8 | Sden_1032 or MetaCyc_GHKQ_1067_MONOMER | -
L-Serine:glyoxylate aminotransferase | L-serine + glyoxylate <=> glycine + 3-hydroxypyruvate | intracellular | 2.6.1.45 | Sden_0404 or Sden_0631 or Sden_1142 | -
5,10-Methylenetetrahydrofolate:glycine hydroxymethyltransferase | (6R)-5,10-methylenetetrahydrofolate + H2O + glycine <=> L-serine + (6S)-5,6,7,8-tetrahydrofolate | intracellular | 2.1.2.1 | Sden_0631 or Sden_1142 or Sden_0833 or MetaCyc_GHKQ_654_MONOMER or MetaCyc_GHKQ_1177_MONOMER | -
5,10-methylenetetrahydromethanopterin:glycine hydroxymethyltransferase | H2O + glycine + 5,10-methylenetetrahydromethanopterin(3-) <=> L-serine + 5,6,7,8-tetrahydromethanopterin(3-) | intracellular | 2.1.2.-, 2.1.2.1 | Sden_0631 or Sden_1142 | -
acetyl-CoA:phosphate acetyltransferase | CoA + acetyl phosphate(2-) <=> acetyl-CoA(4-) + phosphate | intracellular | 2.3.1.8 | Sden_2410 or MetaCyc_GHKQ_2492_MONOMER | -
Acetate:CoA ligase (AMP-forming) | diphosphate(3-) + AMP + acetyl-CoA(4-) <=> CoA + acetate + ATP | intracellular | 6.2.1.1 | Sden_2044 or MetaCyc_GHKQ_2120_MONOMER | -
ATP:acetate phosphotransferase | acetyl phosphate(2-) + ADP <=> acetate + ATP | intracellular | 2.7.2.1, 2.7.2.15 | Sden_2409 or MetaCyc_GHKQ_2491_MONOMER | -
pyruvate:ferredoxin 2-oxidoreductase (CoA-acetylating) | H(+) + CO(2) + reduced ferredoxin + acetyl-CoA(4-) <=> CoA + oxidized ferredoxin + pyruvate | intracellular | 1.2.7.-, 1.2.7.1 | Sden_2406 or Sden_3381 or Sden_3382 or Sden_3383 | -
ATP:pyruvate,water phosphotransferase | H2O + pyruvate + ATP <=> 2 H(+) + AMP + phosphoenolpyruvate + phosphate | intracellular | 2.7.9.2 | Sden_2009 or Sden_2081 or MetaCyc_GHKQ_2082_MONOMER | -
phosphate:oxaloacetate carboxy-lyase (adding phosphate;phosphoenolpyruvate-forming) | H(+) + oxaloacetate + phosphate <=> CO(2) + H2O + phosphoenolpyruvate | intracellular | 4.1.1.31 | Sden_0248 or Sden_0117 | -
S-Formylglutathione hydrolase | H2O + S-formylglutathionate(1-) <=> H(+) + formate + glutathione | intracellular | 3.1.2.12 | Sden_3766 | -

Subsystem: Methane metabolism